SRR9222354.asm1 (Gibbons-Lab/2021_microbiome_course_data): Membrane Lipid Metabolism
Organism: an organism or community that the file does not name
7 reactions and 7 genes.
The model file names no subsystems; reactions are grouped by the subsystem or pathway that their identifiers have in BiGG, VMH, KEGG or MetaCyc, so a group may be only a fragment of its pathway.

1. Acetyl-CoA C-acyltransferase (hexanoyl-CoA) (r), EC 2.3.1.9
   Acetyl-CoA + Hexanoyl-CoA (n-C6:0CoA) <=> 3-Oxooctanoyl-CoA + Coenzyme A  (cytosol)
   MetaNetX MNXR95197

2. Acetyl-CoA carboxylase, EC 6.4.1.2
   Acetyl-CoA + ATP + Bicarbonate => ADP + H+ + Malonyl CoA + Phosphate  (cytosol)
   Genes: k79_117_57 or k79_93_220 or k79_93_221 or k79_93_222 or (k79_93_220 and k79_93_221) or (k79_93_220 and k79_93_222) or (k79_93_219 and k79_93_220 and k79_93_221 and k79_93_222) or (k79_117_57 and k79_93_219 and k79_93_220 and k79_93_221 and k79_93_222)
   Rhea 11308, 11309; KEGG R00742; MetaNetX MNXR95219

3. Malonyl-CoA-ACP transacylase, EC 2.3.1.-, 2.3.1.0, 2.3.1.39, 2.3.1.85, 2.3.1.86
   Acyl carrier protein + Malonyl CoA <=> Coenzyme A + Malonyl-[acyl-carrier protein]  (cytosol)
   Genes: k79_93_119 or k79_93_225 or (k79_93_119 and k79_93_225)
   KEGG R01626; MetaNetX MNXR101421

4. Acyl-CoA dehydrogenase (tetradecanoyl-CoA), EC 1.3.3.6, 1.3.8.7, 1.3.8.8, 1.3.8.9, 1.3.99.-, 1.3.99.3
   Flavin adenine dinucleotide oxidized + Tetradecanoyl-CoA (n-C14:0CoA) <=> Flavin adenine dinucleotide reduced + Trans-Tetradec-2-enoyl-CoA  (cytosol)
   Rhea 28358, 28359; KEGG R03990; MetaNetX MNXR95300

5. 3-cis-2-trans-enoyl-CoA isomerase, EC 5.3.3.8
   Tetradecenoyl-CoA (n-C14:1CoA) <=> Trans-Tetradec-2-enoyl-CoA  (cytosol)
   MetaNetX MNXR96940

6. Acyl-CoA dehydrogenase (hexadecanoyl-CoA), EC 1.3.3.6, 1.3.8.7, 1.3.8.8, 1.3.8.9, 1.3.99.-, 1.3.99.3
   Flavin adenine dinucleotide oxidized + Palmitoyl-CoA (n-C16:0CoA) <=> Flavin adenine dinucleotide reduced + Trans-Hexadec-2-enoyl-CoA  (cytosol)
   Rhea 30747, 30748; KEGG R01279; MetaNetX MNXR95301

7. 3-cis-2-trans-enoyl-CoA isomerase, EC 5.3.3.8
   Hexadecenoyl-CoA (n-C16:1CoA) <=> Trans-Hexadec-2-enoyl-CoA  (cytosol)
   MetaNetX MNXR96941